SRR9206399.asm1 (Gibbons-Lab/2021_microbiome_course_data): Transport of unknown mechanism
Organism: an organism or community that the file does not name
6 reactions and 1 gene.
The model file names no subsystems; reactions are grouped by the subsystem or pathway that their identifiers have in BiGG, VMH, KEGG or MetaCyc, so a group may be only a fragment of its pathway.

1. Acetamide transport, extracellular (ADtr)
   Acetamide [extracellular space] => Acetamide [cytosol]

2. Release of biotin across the basolatral membrane (BTNTe)
   Biotin [cytosol] <=> Biotin [extracellular space]

3. DH23t
   2,3-Dihydroxybenzoate [cytosol] + H+ [cytosol] => 2,3-dihydroxybenzoate [extracellular space]

4. HAMt
   Hydroxylamine [extracellular space] => Hydroxylamine [cytosol]

5. IBTOLt
   Isobutanol [cytosol] => Isobutanol [extracellular space]

6. Inorganic phosphate exchange, diffusion (PIt)
   Phosphate [cytosol] => Phosphate [extracellular space]
   Genes: k141_69_69